Fatty acid synthesis in Bacillus cereus BAG3X2 2
Subsystem of AGORA2 Bacillus cereus BAG3X2 2, a genome-scale metabolic model of Bacillus cereus BAG3X2 2, version 2.01. It holds 127 reactions and 39 genes.

reaction | equation | compartment | EC | gene rule | PMID
3OAS2M3: 2-methylpropionyl-ACPmalonyl-[acyl-carrier-protein] C-acyltransferase (decarboxylating) | 2-methylpropionyl-ACP,isobutyryl-ACP + proton + Malonyl-[acyl-carrier protein] => 4-methyl-3-oxo-pentanoyl-ACP + acyl carrier protein + Carbon dioxide | cytosol | 2.3.1.41 | IE5_RS05650 and (IE5_RS05655 or IE5_RS04520) | -
3OAR4M5: 4-methyl-3-oxo-pentanoyl-ACPNADP+ oxidoreductase | 4-methyl-3-oxo-pentanoyl-ACP + proton + Nicotinamide adenine dinucleotide phosphate - reduced <=> 4-methyl-3-hydroxy-pentanoyl-ACP + Nicotinamide adenine dinucleotide phosphate | cytosol | 1.1.1.100 | IE5_RS19670 or IE5_RS05045 or IE5_RS00500 or IE5_RS22725 or IE5_RS16985 or IE5_RS18830 or IE5_RS09140 | -
3OAS3M4: 3-methylbutanoyl-ACPmalonyl-[acyl-carrier-protein] C-acyltransferase (decarboxylating) | 3-methylbutanoyl-ACP,isovaleryl-ACP + proton + Malonyl-[acyl-carrier protein] => 5-methyl-3-oxo-hexanoyl-ACP + acyl carrier protein + Carbon dioxide | cytosol | 2.3.1.41 | (IE5_RS05655 or IE5_RS04520) and IE5_RS05650 | -
3OAR5M6: 5-methyl-3-oxo-hexanoyl-ACPNADP+ oxidoreductase | 5-methyl-3-oxo-hexanoyl-ACP + proton + Nicotinamide adenine dinucleotide phosphate - reduced <=> 5-methyl-3-hydroxy-hexanoyl-ACP + Nicotinamide adenine dinucleotide phosphate | cytosol | 1.1.1.100 | IE5_RS22725 or IE5_RS05045 or IE5_RS19670 or IE5_RS00500 or IE5_RS18830 or IE5_RS16985 or IE5_RS09140 | -
3HAD5M6: 5-methyl-3-hydroxy-hexanoyl-ACP hydro-lyase | 5-methyl-3-hydroxy-hexanoyl-ACP => 5-methyl-trans-hex-2-enoyl-ACP + Water | cytosol | 4.2.1.59 | - | -
EAR5M6x: 5-methyl-trans-hex-2-enoyl-ACPNAD+ oxidoreductase (A-specific) | 5-methyl-trans-hex-2-enoyl-ACP + proton + Nicotinamide adenine dinucleotide - reduced => 5-methyl-hexanoyl-ACP + Nicotinamide adenine dinucleotide | cytosol | 1.3.1.9 | IE5_RS05880 | -
3OAS5M6: 5-methyl-hexanoyl-ACPmalonyl-[acyl-carrier-protein] C-acyltransferase (decarboxylating) | 5-methyl-hexanoyl-ACP + proton + Malonyl-[acyl-carrier protein] => 7-methyl-3-oxo-octanoyl-ACP + acyl carrier protein + Carbon dioxide | cytosol | 2.3.1.41 | IE5_RS05650 and (IE5_RS04520 or IE5_RS05655) | -
3OAR7M8: 7-methyl-3-oxo-octanoyl-ACPNADP+ oxidoreductase | 7-methyl-3-oxo-octanoyl-ACP + proton + Nicotinamide adenine dinucleotide phosphate - reduced <=> 7-methyl-3-hydroxy-octanoyl-ACP + Nicotinamide adenine dinucleotide phosphate | cytosol | 1.1.1.100 | IE5_RS18830 or IE5_RS09140 or IE5_RS16985 or IE5_RS05045 or IE5_RS19670 or IE5_RS00500 or IE5_RS22725 | -
3HAD7M8: 7-methyl-3-hydroxy-octanoyl-ACP hydro-lyase | 7-methyl-3-hydroxy-octanoyl-ACP => 7-methyl-trans-oct-2-enoyl-ACP + Water | cytosol | 4.2.1.59 | - | -
EAR7M8x: 7-methyl-trans-oct-2-enoyl-ACPNAD+ oxidoreductase (A-specific) | 7-methyl-trans-oct-2-enoyl-ACP + proton + Nicotinamide adenine dinucleotide - reduced => 7-methyl-octanoyl-ACP + Nicotinamide adenine dinucleotide | cytosol | 1.3.1.9 | IE5_RS05880 | -
3OAS7M8: 7-methyl-octanoyl-ACPmalonyl-[acyl-carrier-protein] C-acyltransferase (decarboxylating) | 7-methyl-octanoyl-ACP + proton + Malonyl-[acyl-carrier protein] => 9-methyl-3-oxo-decanoyl-ACP + acyl carrier protein + Carbon dioxide | cytosol | 2.3.1.41 | (IE5_RS05655 or IE5_RS04520) and IE5_RS05650 | -
3OAR9M10: 9-methyl-3-oxo-decanoyl-ACPNADP+ oxidoreductase | 9-methyl-3-oxo-decanoyl-ACP + proton + Nicotinamide adenine dinucleotide phosphate - reduced <=> 9-methyl-3-hydroxy-decanoyl-ACP + Nicotinamide adenine dinucleotide phosphate | cytosol | 1.1.1.100 | IE5_RS16985 or IE5_RS18830 or IE5_RS09140 or IE5_RS19670 or IE5_RS05045 or IE5_RS00500 or IE5_RS22725 | -
3HAD9M10: 9-methyl-3-hydroxy-decanoyl-ACP hydro-lyase | 9-methyl-3-hydroxy-decanoyl-ACP => 9-methyl-trans-dec-2-enoyl-ACP + Water | cytosol | 4.2.1.59 | - | -
EAR9M10x: 9-methyl-trans-dec-2-enoyl-ACPNAD+ oxidoreductase (A-specific) | 9-methyl-trans-dec-2-enoyl-ACP + proton + Nicotinamide adenine dinucleotide - reduced => 9-methyl-decanoyl-ACP + Nicotinamide adenine dinucleotide | cytosol | 1.3.1.9 | IE5_RS05880 | -
3OAS9M10: 9-methyl-decanoyl-ACPmalonyl-[acyl-carrier-protein] C-acyltransferase (decarboxylating) | 9-methyl-decanoyl-ACP + proton + Malonyl-[acyl-carrier protein] => 11-methyl-3-oxo-dodecanoyl-ACP + acyl carrier protein + Carbon dioxide | cytosol | 2.3.1.41 | IE5_RS05650 and (IE5_RS05655 or IE5_RS04520) | -
3OAR11M12: 11-methyl-3-oxo-dodecanoyl-ACPNADP+ oxidoreductase | 11-methyl-3-oxo-dodecanoyl-ACP + proton + Nicotinamide adenine dinucleotide phosphate - reduced <=> 11-methyl-3-hydroxy-dodecanoyl-ACP + Nicotinamide adenine dinucleotide phosphate | cytosol | 1.1.1.100 | IE5_RS18830 or IE5_RS09140 or IE5_RS16985 or IE5_RS05045 or IE5_RS19670 or IE5_RS00500 or IE5_RS22725 | -
3HAD11M12: 11-methyl-3-hydroxy-dodecanoyl-ACP hydro-lyase | 11-methyl-3-hydroxy-dodecanoyl-ACP => 11-methyl-trans-dodec-2-enoyl-ACP + Water | cytosol | 4.2.1.59 | - | -
EAR11M12x: 11-methyl-trans-dodec-2-enoyl-ACPNAD+ oxidoreductase (A-specific) | 11-methyl-trans-dodec-2-enoyl-ACP + proton + Nicotinamide adenine dinucleotide - reduced => 11-methyl-dodecanoyl-ACP + Nicotinamide adenine dinucleotide | cytosol | 1.3.1.9 | IE5_RS05880 | -
3OAS11M12: 11-methyl-dodecanoyl-ACPmalonyl-[acyl-carrier-protein] C-acyltransferase (decarboxylating) | 11-methyl-dodecanoyl-ACP + proton + Malonyl-[acyl-carrier protein] => 13-methyl-3-oxo-tetra-decanoyl-ACP + acyl carrier protein + Carbon dioxide | cytosol | 2.3.1.41 | (IE5_RS04520 or IE5_RS05655) and IE5_RS05650 | -
3OAR13M14: 13-methyl-3-oxo-tetra-decanoyl-ACPNADP+ oxidoreductase | 13-methyl-3-oxo-tetra-decanoyl-ACP + proton + Nicotinamide adenine dinucleotide phosphate - reduced <=> 13-methyl-3-hydroxy-tetra-decanoyl-ACP + Nicotinamide adenine dinucleotide phosphate | cytosol | 1.1.1.100 | IE5_RS09140 or IE5_RS18830 or IE5_RS16985 or IE5_RS22725 or IE5_RS19670 or IE5_RS05045 or IE5_RS00500 | -
3HAD13M14: 13-methyl-3-hydroxy-tetra-decanoyl-ACP hydro-lyase | 13-methyl-3-hydroxy-tetra-decanoyl-ACP => 13-methyl-trans-tetra-dec-2-enoyl-ACP + Water | cytosol | 4.2.1.59 | - | -
EAR13M14x: 13-methyl-trans-tetra-dec-2-enoyl-ACPNAD+ oxidoreductase (A-specific) | 13-methyl-trans-tetra-dec-2-enoyl-ACP + proton + Nicotinamide adenine dinucleotide - reduced => 13-methyl-tetra-decanoyl-ACP + Nicotinamide adenine dinucleotide | cytosol | 1.3.1.9 | IE5_RS05880 | -
3OAS13M14: 13-methyl-tetra-decanoyl-ACPmalonyl-[acyl-carrier-protein] C-acyltransferase (decarboxylating) | 13-methyl-tetra-decanoyl-ACP + proton + Malonyl-[acyl-carrier protein] => 15-methyl-3-oxo-hexa-decanoyl-ACP + acyl carrier protein + Carbon dioxide | cytosol | 2.3.1.41 | (IE5_RS05655 or IE5_RS04520) and IE5_RS05650 | -
3OAR15M16: 15-methyl-3-oxo-hexa-decanoyl-ACPNADP+ oxidoreductase | 15-methyl-3-oxo-hexa-decanoyl-ACP + proton + Nicotinamide adenine dinucleotide phosphate - reduced <=> 15-methyl-3-hydroxy-hexa-decanoyl-ACP + Nicotinamide adenine dinucleotide phosphate | cytosol | 1.1.1.100 | IE5_RS19670 or IE5_RS00500 or IE5_RS05045 or IE5_RS22725 or IE5_RS16985 or IE5_RS18830 or IE5_RS09140 | -
3HAD15M16: 15-methyl-3-hydroxy-hexa-decanoyl-ACP hydro-lyase | 15-methyl-3-hydroxy-hexa-decanoyl-ACP => 15-methyl-trans-hexa-dec-2-enoyl-ACP + Water | cytosol | 4.2.1.59 | - | -
EAR15M16x: 15-methyl-trans-hexa-dec-2-enoyl-ACPNAD+ oxidoreductase (A-specific) | 15-methyl-trans-hexa-dec-2-enoyl-ACP + proton + Nicotinamide adenine dinucleotide - reduced => 15-methyl-hexa-decanoyl-ACP + Nicotinamide adenine dinucleotide | cytosol | 1.3.1.9 | IE5_RS05880 | -
3OAS4M3O6: 4-methyl-3-oxo-hexanoyl-ACPmalonyl-[acyl-carrier-protein] C-acyltransferase (decarboxylating) | 2-methylbutanoyl-ACP,2-methylbutyryl-ACP + proton + Malonyl-[acyl-carrier protein] => 4-methyl-3-oxo-hexanoyl-ACP + acyl carrier protein + Carbon dioxide | cytosol | 2.3.1.41 | (IE5_RS04520 or IE5_RS05655) and IE5_RS05650 | -
3OAR4M6: 4-methyl-3-oxo-hexanoyl-ACPNADP+ oxidoreductase | 4-methyl-3-oxo-hexanoyl-ACP + proton + Nicotinamide adenine dinucleotide phosphate - reduced <=> 4-methyl-3-hydroxy-hexanoyl-ACP + Nicotinamide adenine dinucleotide phosphate | cytosol | 1.1.1.100 | IE5_RS19670 or IE5_RS00500 or IE5_RS05045 or IE5_RS22725 or IE5_RS16985 or IE5_RS18830 or IE5_RS09140 | -
3HAD4M6: 4-methyl-3-hydroxy-hexanoyl-ACP hydro-lyase | 4-methyl-3-hydroxy-hexanoyl-ACP => 4-methyl-trans-hex-2-enoyl-ACP + Water | cytosol | 4.2.1.59 | - | -
EAR4M6x: 4-methyl-trans-hex-2-enoyl-ACPNAD+ oxidoreductase (A-specific) | 4-methyl-trans-hex-2-enoyl-ACP + proton + Nicotinamide adenine dinucleotide - reduced => 4-methyl-hexanoyl-ACP + Nicotinamide adenine dinucleotide | cytosol | 1.3.1.9 | IE5_RS05880 | -
3OAS4M6: 4-methyl-hexanoyl-ACPmalonyl-[acyl-carrier-protein] C-acyltransferase (decarboxylating) | 4-methyl-hexanoyl-ACP + proton + Malonyl-[acyl-carrier protein] => 6-methyl-3-oxo-octanoyl-ACP + acyl carrier protein + Carbon dioxide | cytosol | 2.3.1.41 | (IE5_RS04520 or IE5_RS05655) and IE5_RS05650 | -
3OAR6M8: 6-methyl-3-oxo-octanoyl-ACPNADP+ oxidoreductase | 6-methyl-3-oxo-octanoyl-ACP + proton + Nicotinamide adenine dinucleotide phosphate - reduced <=> 6-methyl-3-hydroxy-octanoyl-ACP + Nicotinamide adenine dinucleotide phosphate | cytosol | 1.1.1.100 | IE5_RS19670 or IE5_RS00500 or IE5_RS05045 or IE5_RS22725 or IE5_RS18830 or IE5_RS09140 or IE5_RS16985 | -
3HAD6M8: 6-methyl-3-hydroxy-octanoyl-ACP hydro-lyase | 6-methyl-3-hydroxy-octanoyl-ACP => 6-methyl-trans-oct-2-enoyl-ACP + Water | cytosol | 4.2.1.59 | - | -
EAR6M8x: 6-methyl-trans-oct-2-enoyl-ACPNAD+ oxidoreductase (A-specific) | 6-methyl-trans-oct-2-enoyl-ACP + proton + Nicotinamide adenine dinucleotide - reduced => 6-methyl-octanoyl-ACP + Nicotinamide adenine dinucleotide | cytosol | 1.3.1.9 | IE5_RS05880 | -
3OAS6M8: 6-methyl-octanoyl-ACPmalonyl-[acyl-carrier-protein] C-acyltransferase (decarboxylating) | 6-methyl-octanoyl-ACP + proton + Malonyl-[acyl-carrier protein] => 8-methyl-3-oxo-decanoyl-ACP + acyl carrier protein + Carbon dioxide | cytosol | 2.3.1.41 | (IE5_RS04520 or IE5_RS05655) and IE5_RS05650 | -
3OAR8M10: 8-methyl-3-oxo-decanoyl-ACPNADP+ oxidoreductase | 8-methyl-3-oxo-decanoyl-ACP + proton + Nicotinamide adenine dinucleotide phosphate - reduced <=> 8-methyl-3-hydroxy-decanoyl-ACP + Nicotinamide adenine dinucleotide phosphate | cytosol | 1.1.1.100 | IE5_RS18830 or IE5_RS16985 or IE5_RS09140 or IE5_RS22725 or IE5_RS19670 or IE5_RS00500 or IE5_RS05045 | -
3HAD8M10: 8-methyl-3-hydroxy-decanoyl-ACP hydro-lyase | 8-methyl-3-hydroxy-decanoyl-ACP => 8-methyl-trans-dec-2-enoyl-ACP + Water | cytosol | 4.2.1.59 | - | -
EAR8M10x: 8-methyl-trans-dec-2-enoyl-ACPNAD+ oxidoreductase (A-specific) | 8-methyl-trans-dec-2-enoyl-ACP + proton + Nicotinamide adenine dinucleotide - reduced => 8-methyl-decanoyl-ACP + Nicotinamide adenine dinucleotide | cytosol | 1.3.1.9 | IE5_RS05880 | -
3OAS8M10: 8-methyl-decanoyl-ACPmalonyl-[acyl-carrier-protein] C-acyltransferase (decarboxylating) | 8-methyl-decanoyl-ACP + proton + Malonyl-[acyl-carrier protein] => 10-methyl-3-oxo-dodecanoyl-ACP + acyl carrier protein + Carbon dioxide | cytosol | 2.3.1.41 | (IE5_RS04520 or IE5_RS05655) and IE5_RS05650 | -
3OAR10M12: 10-methyl-3-oxo-dodecanoyl-ACPNADP+ oxidoreductase | 10-methyl-3-oxo-dodecanoyl-ACP + proton + Nicotinamide adenine dinucleotide phosphate - reduced <=> 10-methyl-3-hydroxy-dodecanoyl-ACP + Nicotinamide adenine dinucleotide phosphate | cytosol | 1.1.1.100 | IE5_RS22725 or IE5_RS00500 or IE5_RS19670 or IE5_RS05045 or IE5_RS16985 or IE5_RS18830 or IE5_RS09140 | -
3HAD10M12: 10-methyl-3-hydroxy-dodecanoyl-ACP hydro-lyase | 10-methyl-3-hydroxy-dodecanoyl-ACP => 10-methyl-trans-dodec-2-enoyl-ACP + Water | cytosol | 4.2.1.59 | - | -
EAR10M12x: 10-methyl-trans-dodec-2-enoyl-ACPNAD+ oxidoreductase (A-specific) | 10-methyl-trans-dodec-2-enoyl-ACP + proton + Nicotinamide adenine dinucleotide - reduced => 10-methyl-dodecanoyl-ACP + Nicotinamide adenine dinucleotide | cytosol | 1.3.1.9 | IE5_RS05880 | -
3OAS10M12: 10-methyl-dodecanoyl-ACPmalonyl-[acyl-carrier-protein] C-acyltransferase (decarboxylating) | 10-methyl-dodecanoyl-ACP + proton + Malonyl-[acyl-carrier protein] => 12-methyl-3-oxo-tetra-decanoyl-ACP + acyl carrier protein + Carbon dioxide | cytosol | 2.3.1.41 | IE5_RS05650 and (IE5_RS04520 or IE5_RS05655) | -
3OAR12M14: 12-methyl-3-oxo-tetra-decanoyl-ACPNADP+ oxidoreductase | 12-methyl-3-oxo-tetra-decanoyl-ACP + proton + Nicotinamide adenine dinucleotide phosphate - reduced <=> 12-methyl-3-hydroxy-tetra-decanoyl-ACP + Nicotinamide adenine dinucleotide phosphate | cytosol | 1.1.1.100 | IE5_RS18830 or IE5_RS16985 or IE5_RS09140 or IE5_RS22725 or IE5_RS00500 or IE5_RS19670 or IE5_RS05045 | -
3HAD12M14: 12-methyl-3-hydroxy-tetra-decanoyl-ACP hydro-lyase | 12-methyl-3-hydroxy-tetra-decanoyl-ACP => 12-methyl-trans-tetra-dec-2-enoyl-ACP + Water | cytosol | 4.2.1.59 | - | -
EAR12M14x: 12-methyl-trans-tetra-dec-2-enoyl-ACPNAD+ oxidoreductase (A-specific) | 12-methyl-trans-tetra-dec-2-enoyl-ACP + proton + Nicotinamide adenine dinucleotide - reduced => 12-methyl-tetra-decanoyl-ACP + Nicotinamide adenine dinucleotide | cytosol | 1.3.1.9 | IE5_RS05880 | -
3OAS12M14: 12-methyl-tetra-decanoyl-ACPmalonyl-[acyl-carrier-protein] C-acyltransferase (decarboxylating) | 12-methyl-tetra-decanoyl-ACP + proton + Malonyl-[acyl-carrier protein] => 14-methyl-3-oxo-hexa-decanoyl-ACP + acyl carrier protein + Carbon dioxide | cytosol | 2.3.1.41 | IE5_RS05650 and (IE5_RS05655 or IE5_RS04520) | -
3OAR14M16: 14-methyl-3-oxo-hexa-decanoyl-ACPNADP+ oxidoreductase | 14-methyl-3-oxo-hexa-decanoyl-ACP + proton + Nicotinamide adenine dinucleotide phosphate - reduced <=> 14-methyl-3-hydroxy-hexa-decanoyl-ACP + Nicotinamide adenine dinucleotide phosphate | cytosol | 1.1.1.100 | IE5_RS22725 or IE5_RS00500 or IE5_RS19670 or IE5_RS05045 or IE5_RS09140 or IE5_RS18830 or IE5_RS16985 | -
3HAD14M16: 14-methyl-3-hydroxy-hexa-decanoyl-ACP hydro-lyase | 14-methyl-3-hydroxy-hexa-decanoyl-ACP => 14-methyl-trans-hexa-dec-2-enoyl-ACP + Water | cytosol | 4.2.1.59 | - | -
EAR14M16x: 14-methyl-trans-hexa-dec-2-enoyl-ACPNAD+ oxidoreductase (A-specific) | 14-methyl-trans-hexa-dec-2-enoyl-ACP + proton + Nicotinamide adenine dinucleotide - reduced => 14-methyl-hexa-decanoyl-ACP + Nicotinamide adenine dinucleotide | cytosol | 1.3.1.9 | IE5_RS05880 | -
EAR10M11x: 10-methyl-trans-undec-2-enoyl-ACPNAD+ oxidoreductase (A-specific) | 10-methyl-trans-undec-2-enoyl-ACP + proton + Nicotinamide adenine dinucleotide - reduced => 10-methyl-undecanoyl-ACP + Nicotinamide adenine dinucleotide | cytosol | 1.3.1.9 | IE5_RS05880 | -
3OAS10M11: 10-methyl-undecanoyl-ACPmalonyl-[acyl-carrier-protein] C-acyltransferase (decarboxylating) | 10-methyl-undecanoyl-ACP + proton + Malonyl-[acyl-carrier protein] => 12-methyl-3-oxo-tridecanoyl-ACP + acyl carrier protein + Carbon dioxide | cytosol | 2.3.1.41 | IE5_RS05650 and (IE5_RS04520 or IE5_RS05655) | -
3OAR12M13: 12-methyl-3-oxo-tridecanoyl-ACPNADP+ oxidoreductase | 12-methyl-3-oxo-tridecanoyl-ACP + proton + Nicotinamide adenine dinucleotide phosphate - reduced <=> 12-methyl-3-hydroxy-tridecanoyl-ACP + Nicotinamide adenine dinucleotide phosphate | cytosol | 1.1.1.100 | IE5_RS16985 or IE5_RS18830 or IE5_RS09140 or IE5_RS19670 or IE5_RS00500 or IE5_RS05045 or IE5_RS22725 | -
EAR12M13x: 12-methyl-trans-tridec-2-enoyl-ACPNAD+ oxidoreductase (A-specific) | 12-methyl-trans-tridec-2-enoyl-ACP + proton + Nicotinamide adenine dinucleotide - reduced => 12-methyl-tridecanoyl-ACP + Nicotinamide adenine dinucleotide | cytosol | 1.3.1.9 | IE5_RS05880 | -
3OAS12M13: 12-methyl-tridecanoyl-ACPmalonyl-[acyl-carrier-protein] C-acyltransferase (decarboxylating) | 12-methyl-tridecanoyl-ACP + proton + Malonyl-[acyl-carrier protein] => 14-methyl-3-oxo-pentadecanoyl-ACP + acyl carrier protein + Carbon dioxide | cytosol | 2.3.1.41 | IE5_RS05650 and (IE5_RS05655 or IE5_RS04520) | -
3OAR14M15: 14-methyl-3-oxo-pentadecanoyl-ACPNADP+ oxidoreductase | 14-methyl-3-oxo-pentadecanoyl-ACP + proton + Nicotinamide adenine dinucleotide phosphate - reduced <=> 14-methyl-3-hydroxy-pentadecanoyl-ACP + Nicotinamide adenine dinucleotide phosphate | cytosol | 1.1.1.100 | IE5_RS19670 or IE5_RS05045 or IE5_RS00500 or IE5_RS22725 or IE5_RS09140 or IE5_RS18830 or IE5_RS16985 | -
EAR14M15x: 14-methyl-trans-pentadec-2-enoyl-ACPNAD+ oxidoreductase (A-specific) | 14-methyl-trans-pentadec-2-enoyl-ACP + proton + Nicotinamide adenine dinucleotide - reduced => 14-methyl-pentadecanoyl-ACP + Nicotinamide adenine dinucleotide | cytosol | 1.3.1.9 | IE5_RS05880 | -
EAR4M5x: 4-methyl-trans-pent-2-enoyl-ACPNAD+ oxidoreductase (A-specific) | 4-methyl-trans-pent-2-enoyl-ACP + proton + Nicotinamide adenine dinucleotide - reduced => 4-methyl-pentanoyl-ACP + Nicotinamide adenine dinucleotide | cytosol | 1.3.1.9 | IE5_RS05880 | -
3OAS4M5: 4-methyl-pentanoyl-ACPmalonyl-[acyl-carrier-protein] C-acyltransferase (decarboxylating) | 4-methyl-pentanoyl-ACP + proton + Malonyl-[acyl-carrier protein] => 6-methyl-3-oxo-heptanoyl-ACP + acyl carrier protein + Carbon dioxide | cytosol | 2.3.1.41 | (IE5_RS05655 or IE5_RS04520) and IE5_RS05650 | -
3OAR6M7: 6-methyl-3-oxo-heptanoyl-ACPNADP+ oxidoreductase | 6-methyl-3-oxo-heptanoyl-ACP + proton + Nicotinamide adenine dinucleotide phosphate - reduced <=> 6-methyl-3-hydroxy-heptanoyl-ACP + Nicotinamide adenine dinucleotide phosphate | cytosol | 1.1.1.100 | IE5_RS05045 or IE5_RS19670 or IE5_RS00500 or IE5_RS22725 or IE5_RS16985 or IE5_RS18830 or IE5_RS09140 | -
EAR6M7x: 6-methyl-trans-hept-2-enoyl-ACPNAD+ oxidoreductase (A-specific) | 6-methyl-trans-hept-2-enoyl-ACP + proton + Nicotinamide adenine dinucleotide - reduced => 6-methyl-heptanoyl-ACP + Nicotinamide adenine dinucleotide | cytosol | 1.3.1.9 | IE5_RS05880 | -
3OAS6M7: 6-methyl-heptanoyl-ACPmalonyl-[acyl-carrier-protein] C-acyltransferase (decarboxylating) | 6-methyl-heptanoyl-ACP + proton + Malonyl-[acyl-carrier protein] => 8-methyl-3-oxo-nonanoyl-ACP + acyl carrier protein + Carbon dioxide | cytosol | 2.3.1.41 | (IE5_RS05655 or IE5_RS04520) and IE5_RS05650 | -
3OAR8M9: 8-methyl-3-oxo-nonanoyl-ACPNADP+ oxidoreductase | 8-methyl-3-oxo-nonanoyl-ACP + proton + Nicotinamide adenine dinucleotide phosphate - reduced <=> 8-methyl-3-hydroxy-nonanoyl-ACP + Nicotinamide adenine dinucleotide phosphate | cytosol | 1.1.1.100 | IE5_RS19670 or IE5_RS05045 or IE5_RS00500 or IE5_RS22725 or IE5_RS16985 or IE5_RS18830 or IE5_RS09140 | -
EAR8M9x: 8-methyl-trans-non-2-enoyl-ACPNAD+ oxidoreductase (A-specific) | 8-methyl-trans-non-2-enoyl-ACP + proton + Nicotinamide adenine dinucleotide - reduced => 8-methyl-nonanoyl-ACP + Nicotinamide adenine dinucleotide | cytosol | 1.3.1.9 | IE5_RS05880 | -
3OAS8M9: 8-methyl-nonanoyl-ACPmalonyl-[acyl-carrier-protein] C-acyltransferase (decarboxylating) | 8-methyl-nonanoyl-ACP + proton + Malonyl-[acyl-carrier protein] => 10-methyl-3-oxo-undecanoyl-ACP + acyl carrier protein + Carbon dioxide | cytosol | 2.3.1.41 | IE5_RS05650 and (IE5_RS04520 or IE5_RS05655) | -
3OAR10M11: 10-methyl-3-oxo-undecanoyl-ACPNADP+ oxidoreductase | 10-methyl-3-oxo-undecanoyl-ACP + proton + Nicotinamide adenine dinucleotide phosphate - reduced <=> 10-methyl-3-hydroxy-undecanoyl-ACP + Nicotinamide adenine dinucleotide phosphate | cytosol | 1.1.1.100 | IE5_RS09140 or IE5_RS18830 or IE5_RS16985 or IE5_RS22725 or IE5_RS00500 or IE5_RS19670 or IE5_RS05045 | -
ECOAH12: 3-hydroxyacyl-CoA dehydratase (3-hydroxyisobutyryl-CoA) | 2-Methylprop-2-enoyl-CoA + Water => (S)-3-Hydroxyisobutyryl-CoA | cytosol | 4.2.1.17 | WP_000914181.1 or IE5_RS22205 or WP_000787397.1 or WP_000911292.1 or WP_000454180.1 or WP_000025015.1 | -
ECOAH1R: 3-hydroxyacyl-CoA ((R)-3-hydroxybutanoyl-CoA) | (R)-3-hydroxybutanoyl-CoA(4-) <=> crotonoyl-CoA(4-) + Water | cytosol | 4.2.1.55 | WP_000939798.1 or IE5_RS04070 or WP_001067916.1 or IE5_RS06340 | -
ECOAH1: 3-hydroxyacyl-CoA dehydratase (3-hydroxybutanoyl-CoA) | (S)-3-hydroxybutanoyl-CoA(4-) <=> crotonoyl-CoA(4-) + Water | cytosol | 4.2.1.17 | WP_000025015.1 or WP_000454180.1 or WP_000911292.1 or WP_000787397.1 or IE5_RS22205 or WP_000914181.1 | -
ECOAH9: 2-Methylprop-2-enoyl-CoA (2-Methylbut-2-enoyl-CoA) | 2-methylcrotonoyl-CoA(4-) + Water <=> (2S,3S)-3-hydroxy-2-methylbutanoyl-CoA(4-) | cytosol | 4.2.1.17 | (WP_000025015.1 or WP_000914181.1 or IE5_RS22205 or WP_000787397.1 or WP_000911292.1 or WP_000454180.1) or IE5_RS24630 | -
HACD9: 3-hydroxyacyl-CoA dehydrogenase (2-Methylacetoacetyl-CoA) | (2S,3S)-3-hydroxy-2-methylbutanoyl-CoA(4-) + Nicotinamide adenine dinucleotide <=> 2-methylacetoacetyl-CoA(4-) + proton + Nicotinamide adenine dinucleotide - reduced | cytosol | 1.1.1.35 | ((IE5_RS24630 or WP_000486378.1) and IE5_RS24630) or (IE5_RS24630 or WP_000486378.1) | -
FACOAL140i: Fatty-Acid- Coenzyme A Ligase (Tetradecanoate) | ATP + Coenzyme A + tetradecanoate (n-C14:0) => AMP + Diphosphate + Tetradecanoyl-CoA (n-C14:0CoA) | cytosol | 6.2.1.3 | IE5_RS04030 or IE5_RS17365 or IE5_RS27935 or WP_000980175.1 or IE5_RS28005 or WP_000414742.1 or IE5_RS27980 or IE5_RS05190 or IE5_RS16250 or IE5_RS28015 or WP_000281980.1 or IE5_RS27915 or IE5_RS22215 or IE5_RS13150 or WP_001055200.1 | -
FACOAL160i: C160 Fatty Acid Activation | ATP + Coenzyme A + Hexadecanoate (n-C16:0) => AMP + Palmitoyl-CoA (n-C16:0CoA) + Diphosphate | cytosol | 6.2.1.3 | (IE5_RS05190 or IE5_RS28015 or IE5_RS16250 or IE5_RS27915 or WP_000281980.1 or IE5_RS17365 or IE5_RS27935 or IE5_RS04030 or IE5_RS28005 or WP_000980175.1 or WP_000414742.1 or IE5_RS27980 or IE5_RS13150 or WP_001055200.1 or IE5_RS22215) or IE5_RS12285 | -
FACOAL161: Fatty-Acid- Coenzyme A Ligase (Hexadecenoate) | ATP + Coenzyme A + Hexadecenoate (n-C16:1) <=> AMP + Hexadecenoyl-CoA (n-C16:1CoA) + Diphosphate | cytosol | - | IE5_RS04030 or IE5_RS27935 or IE5_RS17365 or WP_000980175.1 or IE5_RS28005 or WP_000414742.1 or IE5_RS27980 or IE5_RS05190 or IE5_RS28015 or IE5_RS16250 or WP_000281980.1 or IE5_RS27915 or IE5_RS22215 or IE5_RS13150 or WP_001055200.1 | -
FACOAL180i: C180 Fatty Acid Activation | ATP + Coenzyme A + octadecanoate (n-C18:0) => AMP + Diphosphate + Stearoyl-CoA (n-C18:0CoA) | cytosol | 6.2.1.3 | WP_001055200.1 or IE5_RS13150 or IE5_RS22215 or WP_000281980.1 or IE5_RS27915 or IE5_RS16250 or IE5_RS28015 or IE5_RS05190 or IE5_RS27980 or WP_000414742.1 or IE5_RS28005 or WP_000980175.1 or IE5_RS27935 or IE5_RS04030 or IE5_RS17365 | -
FACOAL181i: C181 Fatty Acid Activation | ATP + Coenzyme A + octadecenoate (n-C18:1) => AMP + Octadecenoyl-CoA (n-C18:1CoA) + Diphosphate | cytosol | 6.2.1.3 | WP_001055200.1 or IE5_RS13150 or IE5_RS22215 or IE5_RS16250 or IE5_RS28015 or IE5_RS27915 or WP_000281980.1 or IE5_RS05190 or IE5_RS28005 or WP_000980175.1 or WP_000414742.1 or IE5_RS27980 or IE5_RS17365 or IE5_RS27935 or IE5_RS04030 | -
FACOALAI15: fatty-acid--CoA ligase (ANTEISO15) | ATP + Coenzyme A + Fatty acid (Anteiso-C15:0) <=> fa4coa,Anteiso-C15:0 CoA Anteisopentadecanoyl-CoA + AMP + Diphosphate | cytosol | 6.2.1.3 | IE5_RS27980 or WP_000414742.1 or IE5_RS28005 or WP_000980175.1 or IE5_RS04030 or IE5_RS27935 or IE5_RS17365 or IE5_RS27915 or WP_000281980.1 or IE5_RS16250 or IE5_RS28015 or IE5_RS05190 or IE5_RS22215 or WP_001055200.1 or IE5_RS13150 | -
FACOALAI17: fatty-acid--CoA ligase (ANTEISO17) | ATP + Coenzyme A + Fatty acid (Anteiso-C17:0) <=> fa12coa,Anteiso-C17:0 CoA Anteisoheptadecanoyl-CoA + AMP + Diphosphate | cytosol | 6.2.1.3 | IE5_RS13150 or WP_001055200.1 or IE5_RS22215 or IE5_RS05190 or WP_000281980.1 or IE5_RS27915 or IE5_RS28015 or IE5_RS16250 or IE5_RS17365 or IE5_RS04030 or IE5_RS27935 or WP_000414742.1 or IE5_RS27980 or IE5_RS28005 or WP_000980175.1 | -
FACOALI14: fatty-acid--CoA ligase (ISO14) | ATP + Coenzyme A + Fatty acid (Iso-C14:0) <=> AMP + fa1coa,Iso-C14:0 CoA Isotetradecanoyl-CoA + Diphosphate | cytosol | 6.2.1.3 | WP_001055200.1 or IE5_RS13150 or IE5_RS22215 or IE5_RS28015 or IE5_RS16250 or WP_000281980.1 or IE5_RS27915 or IE5_RS05190 or WP_000980175.1 or IE5_RS28005 or WP_000414742.1 or IE5_RS27980 or IE5_RS17365 or IE5_RS04030 or IE5_RS27935 | -
FACOALI15: fatty-acid--CoA ligase (ISO15) | ATP + Coenzyme A + Fatty acid (Iso-C15:0) <=> AMP + fa3coa,Iso-C15:0 CoA Isopentadecanoyl-CoA + Diphosphate | cytosol | 6.2.1.3 | WP_000414742.1 or IE5_RS27980 or WP_000980175.1 or IE5_RS28005 or IE5_RS17365 or IE5_RS04030 or IE5_RS27935 or WP_000281980.1 or IE5_RS27915 or IE5_RS16250 or IE5_RS28015 or IE5_RS05190 or IE5_RS22215 or WP_001055200.1 or IE5_RS13150 | -
FACOALI16: fatty-acid--CoA ligase (ISO16) | ATP + Coenzyme A + Fatty acid (iso-C16:0) <=> AMP + fa6coa,Iso-C16:0 CoA Isohexadecanoyl-CoA + Diphosphate | cytosol | 6.2.1.3 | WP_001055200.1 or IE5_RS13150 or IE5_RS22215 or IE5_RS27915 or WP_000281980.1 or IE5_RS16250 or IE5_RS28015 or IE5_RS05190 or IE5_RS27980 or WP_000414742.1 or WP_000980175.1 or IE5_RS28005 or IE5_RS27935 or IE5_RS04030 or IE5_RS17365 | -
FACOALI17: fatty-acid--CoA ligase (ISO17) | ATP + Coenzyme A + Fatty acid (Iso-C17:0) <=> AMP + fa11coa, Iso-C17:0 CoA Isoheptadecanoyl-CoA + Diphosphate | cytosol | 6.2.1.3 | IE5_RS17365 or IE5_RS04030 or IE5_RS27935 or IE5_RS28005 or WP_000980175.1 or WP_000414742.1 or IE5_RS27980 or IE5_RS05190 or IE5_RS28015 or IE5_RS16250 or IE5_RS27915 or WP_000281980.1 or IE5_RS22215 or IE5_RS13150 or WP_001055200.1 | -
HACD1: 3-hydroxyacyl-CoA dehydrogenase (acetoacetyl-CoA) | Acetoacetyl-CoA + proton + Nicotinamide adenine dinucleotide - reduced <=> (S)-3-hydroxybutanoyl-CoA(4-) + Nicotinamide adenine dinucleotide | cytosol | 1.1.1.35 | (IE5_RS24630 and (IE5_RS24630 or WP_000486378.1)) or (WP_000486378.1 or IE5_RS24630) | -
HACD2: 3-hydroxyacyl-CoA dehydrogenase (3-oxohexanoyl-CoA) | 3-Oxohexanoyl-CoA + proton + Nicotinamide adenine dinucleotide - reduced <=> (S)-3-Hydroxyhexanoyl-CoA + Nicotinamide adenine dinucleotide | cytosol | 1.1.1.35 | ((WP_000486378.1 or IE5_RS24630) and IE5_RS24630) or (WP_000486378.1 or IE5_RS24630) | -
HACD3: 3-hydroxyacyl-CoA dehydrogenase (3-oxooctanoyl-CoA) | 3-Oxooctanoyl-CoA + proton + Nicotinamide adenine dinucleotide - reduced <=> (S)-3-Hydroxyoctanoyl-CoA + Nicotinamide adenine dinucleotide | cytosol | 1.1.1.35 | (IE5_RS24630 and (WP_000486378.1 or IE5_RS24630)) or (IE5_RS24630 or WP_000486378.1) | -
ECOAH3: 3-hydroxyacyl-CoA dehydratase (3-hydroxyoctanoyl-CoA) | (S)-3-Hydroxyoctanoyl-CoA <=> Water + trans-Oct-2-enoyl-CoA | cytosol | 4.2.1.17 | WP_000914181.1 or IE5_RS22205 or WP_000787397.1 or WP_000454180.1 or WP_000911292.1 or WP_000025015.1 | -
HACD4: 3-hydroxyacyl-CoA dehydrogenase (3-oxodecanoyl-CoA) | 3-Oxodecanoyl-CoA + proton + Nicotinamide adenine dinucleotide - reduced <=> (S)-3-Hydroxydecanoyl-CoA + Nicotinamide adenine dinucleotide | cytosol | 1.1.1.35 | ((WP_000486378.1 or IE5_RS24630) and IE5_RS24630) or (WP_000486378.1 or IE5_RS24630) | -
ECOAH4: 3-hydroxyacyl-CoA dehydratase (3-hydroxydecanoyl-CoA) | (S)-3-Hydroxydecanoyl-CoA <=> trans-Dec-2-enoyl-CoA + Water | cytosol | 4.2.1.17 | WP_000454180.1 or WP_000911292.1 or WP_000787397.1 or IE5_RS22205 or WP_000914181.1 or WP_000025015.1 | -
HACD5: 3-hydroxyacyl-CoA dehydrogenase (3-oxododecanoyl-CoA) | 3-Oxododecanoyl-CoA + proton + Nicotinamide adenine dinucleotide - reduced <=> (S)-3-Hydroxydodecanoyl-CoA + Nicotinamide adenine dinucleotide | cytosol | 1.1.1.35 | (IE5_RS24630 and (IE5_RS24630 or WP_000486378.1)) or (WP_000486378.1 or IE5_RS24630) | -
ECOAH5: 3-hydroxyacyl-CoA dehydratase (3-hydroxydodecanoyl-CoA) | (S)-3-Hydroxydodecanoyl-CoA <=> trans-Dodec-2-enoyl-CoA + Water | cytosol | 4.2.1.17 | IE5_RS22205 or WP_000787397.1 or WP_000911292.1 or WP_000454180.1 or WP_000914181.1 or WP_000025015.1 | -
HACD6: 3-hydroxyacyl-CoA dehydrogenase (3-oxotetradecanoyl-CoA) | 3-Oxotetradecanoyl-CoA + proton + Nicotinamide adenine dinucleotide - reduced <=> (S)-3-Hydroxytetradecanoyl-CoA + Nicotinamide adenine dinucleotide | cytosol | 1.1.1.35 | ((IE5_RS24630 or WP_000486378.1) and IE5_RS24630) or (IE5_RS24630 or WP_000486378.1) | -
ECOAH6: 3-hydroxyacyl-CoA dehydratase (3-hydroxytetradecanoyl-CoA) | (S)-3-Hydroxytetradecanoyl-CoA <=> Water + trans-Tetradec-2-enoyl-CoA | cytosol | 4.2.1.17 | WP_000911292.1 or WP_000454180.1 or WP_000787397.1 or IE5_RS22205 or WP_000914181.1 or WP_000025015.1 | -
HACD7: 3-hydroxyacyl-CoA dehydrogenase (3-oxohexadecanoyl-CoA) | 3-oxopalmitoyl-CoA(4-) + proton + Nicotinamide adenine dinucleotide - reduced <=> (S)-3-Hydroxyhexadecanoyl-CoA + Nicotinamide adenine dinucleotide | cytosol | 1.1.1.35 | ((IE5_RS24630 or WP_000486378.1) and IE5_RS24630) or (WP_000486378.1 or IE5_RS24630) | -
ECOAH7: 3-hydroxyacyl-CoA dehydratase (3-hydroxyhexadecanoyl-CoA) | (S)-3-Hydroxyhexadecanoyl-CoA <=> Water + trans-Hexadec-2-enoyl-CoA | cytosol | 4.2.1.17 | WP_000914181.1 or WP_000911292.1 or WP_000454180.1 or IE5_RS22205 or WP_000787397.1 or WP_000025015.1 | -
HADPCOADH3: 3-hydroxyadipyl-CoA dehydrogenase (NADH) | (3S)-3-Hydroxyadipyl-CoA + Nicotinamide adenine dinucleotide => proton + Nicotinamide adenine dinucleotide - reduced + 3-Oxoadipyl-CoA | cytosol | 1.1.1.35 | (IE5_RS24630 and (WP_000486378.1 or IE5_RS24630)) or (IE5_RS24630 or WP_000486378.1) | -
KAS14: beta-ketoacyl-ACP synthase | Acetyl-ACP + proton + Malonyl-[acyl-carrier protein] => acyl carrier protein + Acetoacetyl-ACP + Carbon dioxide | cytosol | 2.3.1.41 | (IE5_RS04520 or IE5_RS05655) and IE5_RS05650 | -
3OAR40: 3-oxoacyl-[acyl-carrier-protein] reductase (n-C4:0) | Acetoacetyl-ACP + proton + Nicotinamide adenine dinucleotide phosphate - reduced <=> (3R)-3-Hydroxyacyl-[acyl-carrier protein] + Nicotinamide adenine dinucleotide phosphate | cytosol | 1.1.1.100 | IE5_RS22725 or IE5_RS05045 or IE5_RS19670 or IE5_RS00500 or IE5_RS18830 or IE5_RS09140 or IE5_RS16985 | -
3HAD40: 3-hydroxyacyl-[acyl-carrier-protein] dehydratase (n-C4:0) | (3R)-3-Hydroxyacyl-[acyl-carrier protein] => But-2-enoyl-[acyl-carrier protein] + Water | cytosol | 4.2.1.59 | - | -
EAR40x: enoyl-[acyl-carrier-protein] reductase (NADH) (n-C4:0) | But-2-enoyl-[acyl-carrier protein] + proton + Nicotinamide adenine dinucleotide - reduced => Butyryl-ACP (n-C4:0ACP) + Nicotinamide adenine dinucleotide | cytosol | 1.3.1.9 | IE5_RS05880 | -
3OAS60: 3-oxoacyl-[acyl-carrier-protein] synthase (n-C6:0) | Butyryl-ACP (n-C4:0ACP) + proton + Malonyl-[acyl-carrier protein] => 3-Oxohexanoyl-[acyl-carrier protein] + acyl carrier protein + Carbon dioxide | cytosol | 2.3.1.41 | (IE5_RS05655 or IE5_RS04520) and IE5_RS05650 | -
3OAR60: 3-oxoacyl-[acyl-carrier-protein] reductase (n-C6:0) | 3-Oxohexanoyl-[acyl-carrier protein] + proton + Nicotinamide adenine dinucleotide phosphate - reduced <=> (R)-3-Hydroxyhexanoyl-[acyl-carrier protein] + Nicotinamide adenine dinucleotide phosphate | cytosol | 1.1.1.100 | IE5_RS18830 or IE5_RS16985 or IE5_RS09140 or IE5_RS19670 or IE5_RS05045 or IE5_RS00500 or IE5_RS22725 | -
3HAD60: 3-hydroxyacyl-[acyl-carrier-protein] dehydratase (n-C6:0) | (R)-3-Hydroxyhexanoyl-[acyl-carrier protein] => Water + trans-Hex-2-enoyl-[acyl-carrier protein] | cytosol | 4.2.1.59 | - | -
EAR60x: enoyl-[acyl-carrier-protein] reductase (NADH) (n-C6:0) | proton + Nicotinamide adenine dinucleotide - reduced + trans-Hex-2-enoyl-[acyl-carrier protein] => Hexanoyl-ACP (n-C6:0ACP) + Nicotinamide adenine dinucleotide | cytosol | 1.3.1.9 | IE5_RS05880 | -
3OAS80: 3-oxoacyl-[acyl-carrier-protein] synthase (n-C8:0) | proton + Hexanoyl-ACP (n-C6:0ACP) + Malonyl-[acyl-carrier protein] => 3-Oxooctanoyl-[acyl-carrier protein] + acyl carrier protein + Carbon dioxide | cytosol | 2.3.1.41 | (IE5_RS05655 or IE5_RS04520) and IE5_RS05650 | -
3OAR80: 3-oxoacyl-[acyl-carrier-protein] reductase (n-C8:0) | 3-Oxooctanoyl-[acyl-carrier protein] + proton + Nicotinamide adenine dinucleotide phosphate - reduced <=> (R)-3-Hydroxyoctanoyl-[acyl-carrier protein] + Nicotinamide adenine dinucleotide phosphate | cytosol | 1.1.1.100 | IE5_RS19670 or IE5_RS05045 or IE5_RS00500 or IE5_RS22725 or IE5_RS16985 or IE5_RS18830 or IE5_RS09140 | -
3HAD80: 3-hydroxyacyl-[acyl-carrier-protein] dehydratase (n-C8:0) | (R)-3-Hydroxyoctanoyl-[acyl-carrier protein] => Water + trans-Oct-2-enoyl-[acyl-carrier protein] | cytosol | 4.2.1.59 | - | -
EAR80x: enoyl-[acyl-carrier-protein] reductase (NADH) (n-C8:0) | proton + Nicotinamide adenine dinucleotide - reduced + trans-Oct-2-enoyl-[acyl-carrier protein] => Nicotinamide adenine dinucleotide + Octanoyl-ACP (n-C8:0ACP) | cytosol | 1.3.1.9 | IE5_RS05880 | -
3OAS100: 3-oxoacyl-[acyl-carrier-protein] synthase (n-C10:0) | proton + Malonyl-[acyl-carrier protein] + Octanoyl-ACP (n-C8:0ACP) => 3-Oxodecanoyl-[acyl-carrier protein] + acyl carrier protein + Carbon dioxide | cytosol | 2.3.1.41 | IE5_RS05650 and (IE5_RS05655 or IE5_RS04520) | -
3OAR100: 3-oxoacyl-[acyl-carrier-protein] reductase (n-C10:0) | 3-Oxodecanoyl-[acyl-carrier protein] + proton + Nicotinamide adenine dinucleotide phosphate - reduced <=> (R)-3-Hydroxydecanoyl-[acyl-carrier protein] + Nicotinamide adenine dinucleotide phosphate | cytosol | 1.1.1.100 | IE5_RS22725 or IE5_RS00500 or IE5_RS19670 or IE5_RS05045 or IE5_RS18830 or IE5_RS09140 or IE5_RS16985 | -
3HAD100: 3-hydroxyacyl-[acyl-carrier-protein] dehydratase (n-C10:0) | (R)-3-Hydroxydecanoyl-[acyl-carrier protein] => Water + trans-Dec-2-enoyl-[acyl-carrier protein] | cytosol | 4.2.1.59 | - | -
EAR100x: enoyl-[acyl-carrier-protein] reductase (NADH) (n-C10:0) | proton + Nicotinamide adenine dinucleotide - reduced + trans-Dec-2-enoyl-[acyl-carrier protein] => Decanoyl-ACP (n-C10:0ACP) + Nicotinamide adenine dinucleotide | cytosol | 1.3.1.9 | IE5_RS05880 | -
3OAS120: 3-oxoacyl-[acyl-carrier-protein] synthase (n-C12:0) | Decanoyl-ACP (n-C10:0ACP) + proton + Malonyl-[acyl-carrier protein] => 3-Oxododecanoyl-[acyl-carrier protein] + acyl carrier protein + Carbon dioxide | cytosol | 2.3.1.41 | (IE5_RS04520 or IE5_RS05655) and IE5_RS05650 | -
3OAR120: 3-oxoacyl-[acyl-carrier-protein] reductase (n-C12:0) | 3-Oxododecanoyl-[acyl-carrier protein] + proton + Nicotinamide adenine dinucleotide phosphate - reduced <=> (R)-3-Hydroxydodecanoyl-[acyl-carrier protein] + Nicotinamide adenine dinucleotide phosphate | cytosol | 1.1.1.100 | IE5_RS22725 or IE5_RS19670 or IE5_RS05045 or IE5_RS00500 or IE5_RS18830 or IE5_RS09140 or IE5_RS16985 | -
3HAD120: 3-hydroxyacyl-[acyl-carrier-protein] dehydratase (n-C12:0) | (R)-3-Hydroxydodecanoyl-[acyl-carrier protein] => Water + trans-Dodec-2-enoyl-[acyl-carrier protein] | cytosol | 4.2.1.59 | - | -
EAR120x: enoyl-[acyl-carrier-protein] reductase (NADH) (n-C12:0) | proton + Nicotinamide adenine dinucleotide - reduced + trans-Dodec-2-enoyl-[acyl-carrier protein] => Dodecanoyl-ACP (n-C12:0ACP) + Nicotinamide adenine dinucleotide | cytosol | 1.3.1.9 | IE5_RS05880 | -
3OAS140: 3-oxoacyl-[acyl-carrier-protein] synthase (n-C14:0) | Dodecanoyl-ACP (n-C12:0ACP) + proton + Malonyl-[acyl-carrier protein] => 3-Oxotetradecanoyl-[acyl-carrier protein] + acyl carrier protein + Carbon dioxide | cytosol | 2.3.1.41 | IE5_RS05650 and (IE5_RS04520 or IE5_RS05655) | -
3OAR140: 3-oxoacyl-[acyl-carrier-protein] reductase (n-C14:0) | 3-Oxotetradecanoyl-[acyl-carrier protein] + proton + Nicotinamide adenine dinucleotide phosphate - reduced <=> (R)-3-Hydroxytetradecanoyl-[acyl-carrier protein] + Nicotinamide adenine dinucleotide phosphate | cytosol | 1.1.1.100 | IE5_RS09140 or IE5_RS18830 or IE5_RS16985 or IE5_RS05045 or IE5_RS19670 or IE5_RS00500 or IE5_RS22725 | -
3HAD140: 3-hydroxyacyl-[acyl-carrier-protein] dehydratase (n-C14:0) | (R)-3-Hydroxytetradecanoyl-[acyl-carrier protein] => Water + trans-Tetradec-2-enoyl-[acyl-carrier protein] | cytosol | 4.2.1.59 | - | -
EAR140x: enoyl-[acyl-carrier-protein] reductase (NADH) (n-C14:0) | proton + Nicotinamide adenine dinucleotide - reduced + trans-Tetradec-2-enoyl-[acyl-carrier protein] => Myristoyl-ACP (n-C14:0ACP) + Nicotinamide adenine dinucleotide | cytosol | 1.3.1.9 | IE5_RS05880 | -
3OAS160: 3-oxoacyl-[acyl-carrier-protein] synthase (n-C16:0) | proton + Malonyl-[acyl-carrier protein] + Myristoyl-ACP (n-C14:0ACP) => 3-Oxohexadecanoyl-[acyl-carrier protein] + acyl carrier protein + Carbon dioxide | cytosol | 2.3.1.41 | IE5_RS05650 and (IE5_RS05655 or IE5_RS04520) | -
3OAR160: 3-oxoacyl-[acyl-carrier-protein] reductase (n-C16:0) | 3-Oxohexadecanoyl-[acyl-carrier protein] + proton + Nicotinamide adenine dinucleotide phosphate - reduced <=> R-3-hydroxypalmitoyl-[acyl-carrier protein] + Nicotinamide adenine dinucleotide phosphate | cytosol | 1.1.1.100 | IE5_RS09140 or IE5_RS18830 or IE5_RS16985 or IE5_RS19670 or IE5_RS00500 or IE5_RS05045 or IE5_RS22725 | -
3HAD160: 3-hydroxyacyl-[acyl-carrier-protein] dehydratase (n-C16:0) | R-3-hydroxypalmitoyl-[acyl-carrier protein] => Water + trans-Hexadec-2-enoyl-[acyl-carrier protein] | cytosol | 4.2.1.59 | - | -
EAR160x: enoyl-[acyl-carrier-protein] reductase (NADH) (n-C16:0) | proton + Nicotinamide adenine dinucleotide - reduced + trans-Hexadec-2-enoyl-[acyl-carrier protein] => Nicotinamide adenine dinucleotide + Palmitoyl-ACP (n-C16:0ACP) | cytosol | 1.3.1.9 | IE5_RS05880 | -
3OAS180: 3-oxoacyl-[acyl-carrier-protein] synthase (n-C18:0) | proton + Malonyl-[acyl-carrier protein] + Palmitoyl-ACP (n-C16:0ACP) => 3-Oxooctadecanoyl-[acyl-carrier protein] + acyl carrier protein + Carbon dioxide | cytosol | 2.3.1.41 | IE5_RS05650 and (IE5_RS05655 or IE5_RS04520) | -
3OAR180: 3-oxoacyl-[acyl-carrier-protein] reductase (n-C18:0) | 3-Oxooctadecanoyl-[acyl-carrier protein] + proton + Nicotinamide adenine dinucleotide phosphate - reduced <=> (R)-3-Hydroxyoctadecanoyl-[acyl-carrier protein] + Nicotinamide adenine dinucleotide phosphate | cytosol | 1.1.1.100 | IE5_RS19670 or IE5_RS00500 or IE5_RS05045 or IE5_RS22725 or IE5_RS09140 or IE5_RS18830 or IE5_RS16985 | -
3HAD180: 3-hydroxyacyl-[acyl-carrier-protein] dehydratase (n-C18:0) | (R)-3-Hydroxyoctadecanoyl-[acyl-carrier protein] => Water + trans-octadec-2-enoyl-[acyl-carrier protein] | cytosol | 4.2.1.59 | - | -
EAR180x: enoyl-[acyl-carrier-protein] reductase (NADH) (n-C18:0) | proton + Nicotinamide adenine dinucleotide - reduced + trans-octadec-2-enoyl-[acyl-carrier protein] => Nicotinamide adenine dinucleotide + Octadecanoyl-ACP (n-C18:0ACP) | cytosol | 1.3.1.9 | IE5_RS05880 | -